Path2Models BMID000000140534: Folate biosynthesis
Organism: Bacillus selenitireducens (strain ATCC 700615 / DSM 15326 / MLS10)
28 reactions and 27 genes.
The model assigns no subsystems; reactions are grouped by the KEGG pathway of their KEGG reaction, so a group may be only a fragment of its pathway. Arrows are two-way because the pipeline did not curate directions.

1. dihydrofolate:NAD+ oxidoreductase, EC 1.5.1.3
   H(+) + NADH(2-) + folate ⇌ dihydrofolate(2-) + NAD(+)  (intracellular)
   Genes: Bsel_1163

2. 5,6,7,8-tetrahydrofolate:NAD+ oxidoreductase, EC 1.5.1.3
   H(+) + NADH(2-) + dihydrofolate(2-) ⇌ (6S)-5,6,7,8-tetrahydrofolate + NAD(+)  (intracellular)
   Genes: Bsel_1163

3. 5,6,7,8-tetrahydrofolate:NAD+ oxidoreductase, EC 1.5.1.3
   2 H(+) + 2 NADH(2-) + folate ⇌ (6S)-5,6,7,8-tetrahydrofolate + 2 NAD(+)  (intracellular)
   Genes: Bsel_1163

4. 5,6,7,8-tetrahydrofolate:NADP+ oxidoreductase, EC 1.5.1.3
   H(+) + dihydrofolate(2-) + NADPH ⇌ NADP(+) + (6S)-5,6,7,8-tetrahydrofolate  (intracellular)
   Genes: Bsel_1163 or MetaCyc_GHLG_1206_MONOMER

5. dihydrofolate:NADP+ oxidoreductase, EC 1.5.1.3
   H(+) + NADPH + folate ⇌ dihydrofolate(2-) + NADP(+)  (intracellular)
   Genes: Bsel_1163

6. 7,8-dihydropteroate:L-glutamate ligase (ADP-forming), EC 6.3.2.12, 6.3.2.17
   H(+) + dihydrofolate(2-) + ADP + phosphate ⇌ ATP + L-glutamate + 7,8-dihydropteroate  (intracellular)
   Genes: Bsel_1435 or MetaCyc_GHLG_1498_MONOMER

7. 2-amino-4-hydroxy-6-hydroxymethyl-7,8-dihydropteridine-diphosphate:4-aminobenzoate 2-amino-4-hydroxydihydropteridine-6-methenyltransferase, EC 2.5.1.15
   2-Amino-4-hydroxy-6-hydroxymethyl-7,8-dihydropteridine diphosphate + 4-aminobenzoate ⇌ diphosphate(3-) + 7,8-dihydropteroate  (intracellular)
   Genes: Bsel_0073 or MetaCyc_GHLG_80_MONOMER

8. 2-amino-4-hydroxy-6-hydroxymethyl-7,8-dihydropteridine:4-aminobenzoate 2-amino-4-hydroxydihydropteridine-6-methenyltransferase, EC 2.5.1.15
   H2O + 7,8-dihydropteroate ⇌ 4-aminobenzoate + 2-amino-6-(hydroxymethyl)-7,8-dihydropteridin-4-ol  (intracellular)
   Genes: Bsel_0073

9. ATP:2-amino-4-hydroxy-6-hydroxymethyl-7,8-dihydropteridine 6'-pyrophosphotransferase, EC 2.7.6.3
   H(+) + 2-Amino-4-hydroxy-6-hydroxymethyl-7,8-dihydropteridine diphosphate + AMP ⇌ ATP + 2-amino-6-(hydroxymethyl)-7,8-dihydropteridin-4-ol  (intracellular)
   Genes: Bsel_0075 or MetaCyc_GHLG_82_MONOMER

10. 2-amino-4-hydroxy-6-(D-erythro-1,2,3-trihydroxypropyl)-7,8-dihydropteridine glycolaldehyde-lyase, EC 4.1.2.25
   7,8-dihydroneopterin ⇌ glycolaldehyde + 2-amino-6-(hydroxymethyl)-7,8-dihydropteridin-4-ol  (intracellular)
   Genes: Bsel_0074 or MetaCyc_GHLG_81_MONOMER

11. 4-amino-4-deoxychorismate pyruvate-lyase, EC 4.1.3.38
   H(+) + pyruvate + 4-aminobenzoate ⇌ 4-amino-4-deoxychorismate(1-)  (intracellular)
   Genes: Bsel_0072 or MetaCyc_GHLG_2508_MONOMER

12. chorismate:L-glutamine aminotransferase, EC 2.6.1.85
   chorismate(2-) + L-glutamine zwitterion ⇌ 4-amino-4-deoxychorismate(1-) + L-glutamate  (intracellular)
   Genes: Bsel_0070 or Bsel_0071 or MetaCyc_GHLG_77_MONOMER

13. Tetrahydrofolyl-[Glu](n):L-glutamate gamma-ligase (ADP-forming), EC 6.3.2.17
   Tetrahydrofolyl-[Glu](n) + ATP + L-glutamate ⇌ Tetrahydrofolyl-[Glu](n) + ADP + phosphate  (intracellular)
   Genes: Bsel_1435

14. Tetrahydrofolate:L-glutamate gamma-ligase (ADP-forming), EC 6.3.2.17
   ATP + (6S)-5,6,7,8-tetrahydrofolate + L-glutamate ⇌ a tetrahydrofolate-glutamate + ADP + phosphate  (intracellular)
   Genes: Bsel_1435

15. GTP 8,9-lyase (cyclic pyranopterin monophosphate-forming), EC 4.1.99.18
   H2O + GTP ⇌ diphosphate(3-) + cyclic pyranopterin monophosphate hydrate  (intracellular)
   Genes: Bsel_0554 or Bsel_1914

16. R09395
   cyclic pyranopterin monophosphate hydrate + 2 a sulfur acceptor ⇌ Molybdopterin  (intracellular)
   Genes: Bsel_1524 or Bsel_1525 or Bsel_2216

17. R04638, EC 3.6.1.-, 3.6.1.n4
   H2O + 7,8-dihydroneopterin 3'-triphosphate(4-) ⇌ H(+) + diphosphate(3-) + 7,8-dihydroneopterin 3'-phosphate(2-)  (intracellular)

18. R04621, EC 3.6.1.-
   phosphate + 7,8-dihydroneopterin ⇌ 7,8-dihydroneopterin 3'-phosphate(2-) + H2O  (intracellular)

19. 5,6,7,8-tetrahydrofolate:NADP+ oxidoreductase, EC 1.5.1.3
   2 H(+) + 2 NADPH + folate ⇌ 2 NADP(+) + (6S)-5,6,7,8-tetrahydrofolate  (intracellular)
   Genes: Bsel_1163

20. 7-aminomethyl-7-carbaguanine:NADP+ oxidoreductase, EC 1.7.1.13
   3 H(+) + 7-cyano-7-deazaguanine + 2 NADPH ⇌ 7-ammoniomethyl-7-deazaguanine + 2 NADP(+)  (intracellular)
   Genes: Bsel_0027 or MetaCyc_GHLG_34_MONOMER

21. GTP 8,9-hydrolase, EC 3.5.4.16
   H(+) + H2O + GTP ⇌ Formamidopyrimidine nucleoside triphosphate  (intracellular)
   Genes: Bsel_2138

22. formamidopyrimidine nucleoside triphosphate amidohydrolase, EC 3.5.4.16
   H2O + Formamidopyrimidine nucleoside triphosphate ⇌ 2 H(+) + formate + triaminopyrimidine triphosphate  (intracellular)
   Genes: Bsel_2138

23. 2,5-Diaminopyrimidine nucleoside triphosphate mutase, EC 3.5.4.16
   H(+) + triaminopyrimidine triphosphate ⇌ 2,5-Diamino-6-(5'-triphosphoryl-3',4'-trihydroxy-2'-oxopentyl)- amino-4-oxopyrimidine  (intracellular)
   Genes: Bsel_2138

24. 2-Amino-4-hydroxy-6-(erythro-1,2,3-trihydroxypropyl) dihydropteridine triphosphate hydrolase, EC 3.5.4.16
   H(+) + H2O + 7,8-dihydroneopterin 3'-triphosphate(4-) ⇌ 2,5-Diamino-6-(5'-triphosphoryl-3',4'-trihydroxy-2'-oxopentyl)- amino-4-oxopyrimidine  (intracellular)
   Genes: Bsel_2138

25. 7-carboxy-7-carbaguanine:ammonia ligase (ADP-forming), EC 6.3.4.20
   H(+) + H2O + 7-cyano-7-deazaguanine + ADP + phosphate ⇌ NH4(+) + ATP + 7-carboxy-7-deazaguanine  (intracellular)
   Genes: Bsel_2637

26. 6-carboxy-5,6,7,8-tetrahydropterin ammonia-lyase, EC 4.3.99.3
   H(+) + 6-carboxy-5,6,7,8-tetrahydropterin ⇌ NH4(+) + 7-carboxy-7-deazaguanine  (intracellular)
   Genes: Bsel_2635

27. 2-amino-4-hydroxy-6-(erythro-1,2,3-trihydroxypropyl) dihydropteridine triphosphate lyase, EC 4.2.3.12
   H(+) + triphosphate(4-) + 6-pyruvoyl-5,6,7,8-tetrahydropterin ⇌ H(+) + 7,8-dihydroneopterin 3'-triphosphate(4-)  (intracellular)
   Genes: Bsel_2636 or MetaCyc_GHLG_2708_MONOMER

28. 7,8-dihydroneopterin 3'-triphosphate acetaldehyde-lyase (6-carboxy-5,6,7,8-tetrahydropterin and triphosphate-forming), EC 4.1.2.50
   H(+) + H2O + 7,8-dihydroneopterin 3'-triphosphate(4-) ⇌ 2 H(+) + 6-carboxy-5,6,7,8-tetrahydropterin + triphosphate(4-) + acetaldehyde  (intracellular)
   Genes: Bsel_2636